Oxford Tomato Core Model (ljs1002/Shameer-et-al-Productivity-potential-of-CAM): palmitate biosynthesis II (bacteria and plants)
Organism: an organism or community that the file does not name
28 reactions and 19 genes.

1. RXN-9514:3-oxoacyl-[acyl-carrier protein] reductase, EC 1.1.1.100
   Acetoacetyl_ACPs + H+ + NADPH -> NADP + Beta 3 hydroxybutyryl ACPs  (plastid)
   Genes: (SOLYC06G071910.2) or (SOLYC05G014560.2) or (SOLYC10G078360.1) or (SOLYC10G080890.1) or (SOLYC12G100220.1) or (SOLYC00G049920.1)

2. 4.2.1.58-RXN:Crotonoyl-[acyl-carrier protein] hydratase
   Beta 3 hydroxybutyryl ACPs <-> H2O + Crotonyl_ACPs  (plastid)

3. RXN-9657:Enoyl-[acyl-carrier protein] reductase (NADH), EC 1.3.1.9
   NADH + Crotonyl_ACPs + H+ -> NAD + Butanoyl_ACPs  (plastid)
   Genes: (SOLYC10G078740.1) or (SOLYC01G006450.2)

4. RXN-9516:3-oxoacyl-[acyl-carrier protein] synthase, EC 2.3.1.41
   H+ + Butanoyl_ACPs + MALONYL_ACP -> ACP + 3 oxo hexanoyl ACPs + CARBON-DIOXIDE  (plastid)
   Genes: (SOLYC08G016170.2) or (SOLYC03G122100.1) or (SOLYC07G049570.2) or (SOLYC08G082620.2) or (SOLYC03G122120.2) or (SOLYC02G070790.2) or (SOLYC12G009260.1)

5. RXN-9518:3-oxoacyl-[acyl-carrier protein] reductase, EC 1.1.1.100
   NADPH + H+ + 3 oxo hexanoyl ACPs -> NADP + R 3 hydroxyhexanoyl ACPs  (plastid)
   Genes: (SOLYC06G071910.2) or (SOLYC05G014560.2) or (SOLYC10G078360.1) or (SOLYC10G080890.1) or (SOLYC12G100220.1) or (SOLYC00G049920.1)

6. RXN-9520:3-hydroxydecanoyl-[acyl-carrier protein] dehydratase, EC 4.2.1.59
   R 3 hydroxyhexanoyl ACPs -> H2O + Hex 2 enoyl ACPs  (plastid)

7. RXN-9658:Enoyl-[acyl-carrier protein] reductase (NADPH, B-specific), EC 1.3.1.9
   H+ + Hex 2 enoyl ACPs + NADH -> Hexanoyl_ACPs + NAD  (plastid)
   Genes: (SOLYC10G078740.1) or (SOLYC01G006450.2)

8. RXN-9523:3-oxoacyl-[acyl-carrier protein] synthase, EC 2.3.1.41
   Hexanoyl_ACPs + H+ + MALONYL_ACP -> ACP + 3 Oxo octanoyl ACPs + CARBON-DIOXIDE  (plastid)
   Genes: (SOLYC08G016170.2) or (SOLYC03G122100.1) or (SOLYC07G049570.2) or (SOLYC08G082620.2) or (SOLYC03G122120.2) or (SOLYC02G070790.2) or (SOLYC12G009260.1)

9. RXN-9524:3-oxoacyl-[acyl-carrier protein] reductase, EC 1.1.1.100
   NADPH + H+ + 3 Oxo octanoyl ACPs -> 3 Hydroxy octanoyl ACPs + NADP  (plastid)
   Genes: (SOLYC06G071910.2) or (SOLYC05G014560.2) or (SOLYC10G078360.1) or (SOLYC10G080890.1) or (SOLYC12G100220.1) or (SOLYC00G049920.1)

10. 4.2.1.59-RXN:3-hydroxyoctanoyl-[acyl-carrier protein] dehydratase
   3 Hydroxy octanoyl ACPs -> H2O + 2 Octenoyl ACPs  (plastid)

11. RXN-9659:Enoyl-[acyl-carrier protein] reductase (NADPH, B-specific), EC 1.3.1.9
   NADH + H+ + 2 Octenoyl ACPs -> Octanoyl_ACPs + NAD  (plastid)
   Genes: (SOLYC10G078740.1) or (SOLYC01G006450.2)

12. RXN-9527:3-oxoacyl-[acyl-carrier protein] synthase, EC 2.3.1.41
   MALONYL_ACP + H+ + Octanoyl_ACPs -> 3 oxo decanoyl ACPs + CARBON-DIOXIDE + ACP  (plastid)
   Genes: (SOLYC08G016170.2) or (SOLYC03G122100.1) or (SOLYC07G049570.2) or (SOLYC08G082620.2) or (SOLYC03G122120.2) or (SOLYC02G070790.2) or (SOLYC12G009260.1)

13. RXN-9528:3-oxoacyl-[acyl-carrier protein] reductase, EC 1.1.1.100
   H+ + 3 oxo decanoyl ACPs + NADPH -> NADP + Beta hydroxydecanoyl ACPs  (plastid)
   Genes: (SOLYC06G071910.2) or (SOLYC05G014560.2) or (SOLYC10G078360.1) or (SOLYC10G080890.1) or (SOLYC12G100220.1) or (SOLYC00G049920.1)

14. RXN-9655:NIL, EC 4.2.1.59
   Beta hydroxydecanoyl ACPs -> Trans D2 decenoyl ACPs + H2O  (plastid)

15. RXN-9660:Enoyl-[acyl-carrier protein] reductase (NADPH, B-specific), EC 1.3.1.9
   NADH + Trans D2 decenoyl ACPs + H+ -> Decanoyl_ACPs + NAD  (plastid)
   Genes: (SOLYC10G078740.1) or (SOLYC01G006450.2)

16. RXN-9531:3-oxoacyl-[acyl-carrier protein] synthase, EC 2.3.1.41
   H+ + MALONYL_ACP + Decanoyl_ACPs -> ACP + 3 oxo dodecanoyl ACPs + CARBON-DIOXIDE  (plastid)
   Genes: (SOLYC08G016170.2) or (SOLYC03G122100.1) or (SOLYC07G049570.2) or (SOLYC08G082620.2) or (SOLYC03G122120.2) or (SOLYC02G070790.2) or (SOLYC12G009260.1)

17. RXN-9532:3-oxoacyl-[acyl-carrier protein] reductase, EC 1.1.1.100
   NADPH + 3 oxo dodecanoyl ACPs + H+ -> R 3 hydroxydodecanoyl ACPs + NADP  (plastid)
   Genes: (SOLYC06G071910.2) or (SOLYC05G014560.2) or (SOLYC10G078360.1) or (SOLYC10G080890.1) or (SOLYC12G100220.1) or (SOLYC00G049920.1)

18. RXN-9533:3-hydroxyoctanoyl-[acyl-carrier protein] dehydratase, EC 4.2.1.59
   R 3 hydroxydodecanoyl ACPs -> H2O + Dodec 2 enoyl ACPs  (plastid)

19. RXN-9661:Enoyl-[acyl-carrier protein] reductase (NADPH, B-specific), EC 1.3.1.9
   Dodec 2 enoyl ACPs + H+ + NADH -> NAD + Dodecanoyl_ACPs  (plastid)
   Genes: (SOLYC10G078740.1) or (SOLYC01G006450.2)

20. RXN-9535:3-oxoacyl-[acyl-carrier protein] synthase, EC 2.3.1.41
   MALONYL_ACP + Dodecanoyl_ACPs + H+ -> ACP + 3 oxo myristoyl ACPs + CARBON-DIOXIDE  (plastid)
   Genes: (SOLYC08G016170.2) or (SOLYC03G122100.1) or (SOLYC07G049570.2) or (SOLYC08G082620.2) or (SOLYC03G122120.2) or (SOLYC02G070790.2) or (SOLYC12G009260.1)

21. RXN-9536:3-oxoacyl-[acyl-carrier protein] reductase, EC 1.1.1.100
   3 oxo myristoyl ACPs + NADPH + H+ -> R 3 hydroxymyristoyl ACPs + NADP  (plastid)
   Genes: (SOLYC06G071910.2) or (SOLYC05G014560.2) or (SOLYC10G078360.1) or (SOLYC10G080890.1) or (SOLYC12G100220.1) or (SOLYC00G049920.1)

22. RXN-9537:3-hydroxyoctanoyl-[acyl-carrier protein] dehydratase, EC 4.2.1.59
   R 3 hydroxymyristoyl ACPs -> Tetradec 2 enoyl ACPs + H2O  (plastid)

23. RXN-9662:Enoyl-[acyl-carrier protein] reductase (NADPH, B-specific), EC 1.3.1.9
   Tetradec 2 enoyl ACPs + NADH + H+ -> Myristoyl_ACPs + NAD  (plastid)
   Genes: (SOLYC10G078740.1) or (SOLYC01G006450.2)

24. RXN-9539:3-oxoacyl-[acyl-carrier protein] synthase, EC 2.3.1.41
   H+ + MALONYL_ACP + Myristoyl_ACPs -> CARBON-DIOXIDE + 3 oxo palmitoyl ACPs + ACP  (plastid)
   Genes: (SOLYC08G016170.2) or (SOLYC03G122100.1) or (SOLYC07G049570.2) or (SOLYC08G082620.2) or (SOLYC03G122120.2) or (SOLYC02G070790.2) or (SOLYC12G009260.1)

25. RXN-9540:3-oxoacyl-[acyl-carrier protein] reductase, EC 1.1.1.100
   H+ + 3 oxo palmitoyl ACPs + NADPH -> R 3 Hydroxypalmitoyl ACPs + NADP  (plastid)
   Genes: (SOLYC06G071910.2) or (SOLYC05G014560.2) or (SOLYC10G078360.1) or (SOLYC10G080890.1) or (SOLYC12G100220.1) or (SOLYC00G049920.1)

26. 4.2.1.61-RXN:a 3-hydroxypalmitoyl-[acyl-carrier protein] dehydratase
   R 3 Hydroxypalmitoyl ACPs -> 2 Hexadecenoyl ACPs + H2O  (plastid)

27. RXN-9663:Enoyl-[acyl-carrier protein] reductase (NADPH, B-specific), EC 1.3.1.9
   2 Hexadecenoyl ACPs + NADH + H+ -> Palmitoyl_ACPs + NAD  (plastid)
   Genes: (SOLYC10G078740.1) or (SOLYC01G006450.2)

28. RXN-9549:NIL, EC 3.1.2.14
   H2O + Palmitoyl_ACPs -> ACP + Palmitate + H+  (plastid)
   Genes: (SOLYC05G008570.1) or (SOLYC12G006930.1) or (SOLYC06G083380.2) or (SOLYC03G097390.2)